GCA_010120595.1 (dienerlab/2026_strain_course): D-galactose degradation I (Leloir pathway)
Organism: an organism or community that the file does not name
14 reactions and 8 genes.

1. UDPglucose 4-epimerase (rxn00214_c0), EC 5.1.3.2
   UDP-glucose <=> UDP-galactose  (cytosol)
   Genes: CP038020_1_1699 or CP038020_1_1922 or CP038020_1_1955

2. UDPglucose:alpha-D-galactose-1-phosphate uridylyltransferase (rxn00701_c0), EC 2.7.7.12
   UDP-glucose + D-Galactose 1-phosphate <=> Glucose-1-phosphate + UDP-galactose  (cytosol)
   Genes: CP038020_1_1956

3. alpha-D-Glucose 1-phosphate 1,6-phosphomutase (rxn00704_c0), EC 5.4.2.2
   Glucose-1-phosphate <=> D-glucose-6-phosphate  (cytosol)
   Genes: CP038020_1_1358

4. alpha-D-glucose 1,6-phosphomutase (rxn12204_c0), EC 5.4.2.2
   Glucose-1-phosphate <=> beta-D-Glucose 6-phosphate  (cytosol)
   Genes: CP038020_1_1358

5. UDP-N-acetyl-D-glucosamine 4-epimerase (rxn00295_c0), EC 5.1.3.2
   UDP-N-acetylglucosamine <=> UDP-N-acetyl-D-galactosamine  (cytosol)
   Genes: CP038020_1_1699 or CP038020_1_1922 or CP038020_1_1955

6. D-Ribose 1,5-phosphomutase (rxn00778_c0), EC 5.4.2.7
   Ribose 1-phosphate <=> ribose-5-phosphate  (cytosol)
   Genes: CP038020_1_1358 or CP038020_1_1655

7. D-glucose 1-epimerase (rxn01171_c0), EC 5.1.3.3
   D-Glucose <=> beta-D-Glucose  (cytosol)
   Genes: CP038020_1_1954

8. dTDPglucose 4-epimerase (rxn02138_c0), EC 5.1.3.2
   dTDPglucose <=> dTDP-galactose  (cytosol)
   Genes: CP038020_1_1699 or CP038020_1_1922 or CP038020_1_1955

9. alpha-D-Hexose 1-phosphate 1,6-phosphomutase (rxn02379_c0), EC 5.4.2.2
   alpha-D-Hexose 1-phosphate <=> alpha-D-Hexose 6-phosphate  (cytosol)
   Genes: CP038020_1_1358

10. aldose-1-epimerase (rxn08582_c0), EC 5.1.3.3
   beta D-Galactose <=> Galactose  (cytosol)
   Genes: CP038020_1_1954

11. ATP:D-galactose 1-phosphotransferase (rxn00808_c0), EC 2.7.1.6
   ATP + Galactose => H+ + ADP + D-Galactose 1-phosphate  (cytosol)
   Genes: CP038020_1_1957

12. D-Ribose 1,5-phosphomutase (rxn15115_c0), EC 5.4.2.7
   Ribose 1-phosphate <=> alpha-D-Ribose 5-phosphate  (cytosol)
   Genes: CP038020_1_1358 or CP038020_1_1655

13. ATP:D-galactose 1-phosphotransferase (rxn15120_c0), EC 2.7.1.6
   ATP + beta D-Galactose => H+ + ADP + D-Galactose 1-phosphate  (cytosol)
   Genes: CP038020_1_1957

14. ATP:D-galactose 1-phosphotransferase (rxn15121_c0), EC 2.7.1.6
   ATP + alpha-D-Galactose => H+ + ADP + D-Galactose 1-phosphate  (cytosol)
   Genes: CP038020_1_1957

Genes: CP038020_1_1699, CP038020_1_1922, CP038020_1_1955, CP038020_1_1956, CP038020_1_1358, CP038020_1_1655, CP038020_1_1957, CP038020_1_1954